Vitamin B12 metabolism in Helicobacter pylori Hp H 29
Subsystem of AGORA2 Helicobacter pylori Hp H 29, a genome-scale metabolic model of Helicobacter pylori Hp H 29, version 2.01. It holds 10 reactions and 1 gene.
Reactions are grouped by the subsystem they have in other AGORA2 strains.

1. Cobinamide adenyltransferase, EC 2.5.1.17
   ATP + Cobinamide + H+ <-> Adenosyl cobinamide + triphosphate(5-)  (cytoplasm)

2. Adenosyl cobinamide kinase, EC 2.7.1.156
   Adenosyl cobinamide + ATP -> Adenosyl cobinamide phosphate + ADP + H+  (cytoplasm)

3. Adenosyl cobinamide phosphate guanyltransferase, EC 2.7.1.156
   Adenosyl cobinamide phosphate + GTP + H+ -> Adenosine-GDP-cobinamide + Diphosphate  (cytoplasm)

4. Adenosylcobalamin 5-phosphate synthase, EC 3.1.3.73
   Adenosine-GDP-cobinamide + N1-(alpha-D-ribosyl)-5,6-dimethylbenzimidazole -> Adenosylcobalamin + GMP + H+  (cytoplasm)

5. Oxygen Independent coproporphyrinogen-III oxidase, EC 1.3.99.22
   2 S-Adenosyl-L-methionine + Coproporphyrinogen III -> 2 CO2 + 2 5-Deoxyadenosine + 2 L-methionine + Protoporphyrinogen IX  (cytoplasm)
   Genes: AYS19_RS03590

6. protoporphyrinogen oxidase (anaerobic), EC 1.3.3.4
   3 Fumarate + Protoporphyrinogen IX -> Protoporphyrin + 3 Succinate  (cytoplasm)

7. alpha-ribazole 5-phosphate phosphatase, EC 3.1.3.-
   N1-(5-Phospho-alpha-D-ribosyl)-5,6-dimethylbenzimidazole + H2O -> phosphate + N1-(alpha-D-ribosyl)-5,6-dimethylbenzimidazole  (cytoplasm)

8. uroporphyrinogen methyltransferase, EC 2.1.1.107
   2 S-Adenosyl-L-methionine + Uroporphyrinogen III -> 2 S-Adenosyl-L-homocysteine + dihydrosirohydrochlorin + H+  (cytoplasm)

9. sirohydrochlorin dehydrogenase (NAD), EC 1.3.1.76, 2.1.1.107
   dihydrosirohydrochlorin + NAD+ -> H+ + NADH + sirohydrochlorin  (cytoplasm)

10. sirohydrochlorin ferrochelatase, EC 2.1.1.107, 1.3.1.76, 4.99.1.4
   Fe2+ + sirohydrochlorin -> 3 H+ + Siroheme  (cytoplasm)